Ethylbenzene degradation in Cupriavidus necator H16
Subsystem of Reference model reut, a genome-scale metabolic model of Cupriavidus necator H16. It holds 2 reactions and 27 genes.

reaction | equation | compartment | EC | gene rule | PMID
benzoyl acetyl-CoA thiolase | CoA + Benzoyl acetyl-CoA → Acetyl-CoA + Benzoyl-CoA | cytosol | 2.3.1.- | (H16_B0219) or (H16_B2397) or (H16_B1899) or (H16_A3529) or (H16_B0018) or (H16_A0269) or (H16_A1564) or (H16_A1683) or (H16_A0699) or (H16_B1278) or (H16_A3586) or (H16_B1407) or (H16_A0240) or (H16_A3093) or (H16_A0039) or (H16_A1802) or (H16_A1315) or (H16_B1292) or (H16_A3221) or (H16_B0032) or (H16_B1663) or (H16_A2759) or (H16_A3071) or (H16_B0021) | -
benzoyl acetyl-CoA thiolase | CoA + Benzoyl acetyl-CoA → Benzoyl-CoA + Acetyl-CoA | cytosol | 2.3.1.16 | (H16_A0462) or (H16_B0200) or (H16_A1290) | -

Genes: H16_B0219, H16_B2397, H16_B1899, H16_A3529, H16_B0018, H16_A0269, H16_A1564, H16_A1683, H16_A0699, H16_B1278, H16_A3586, H16_B1407, H16_A0240, H16_A3093, H16_A0039, H16_A1802, H16_A1315, H16_B1292, H16_A3221, H16_B0032, H16_B1663, H16_A2759, H16_A3071, H16_B0021, H16_A0462, H16_B0200, H16_A1290